One subsystem of iHBEC (MSBIDynamics/HMPV-Host-VBOF), a genome-scale metabolic model of Homo sapiens: 10 reactions and 13 genes.
The model file names no subsystems; reactions are grouped by the subsystem or pathway that their identifiers have in BiGG, VMH, KEGG or MetaCyc, so a group may be only a fragment of its pathway.

reaction | equation | compartment | EC | gene rule | PMID
Carbamoyl-phosphate synthase (ammonia) (mitochondria | 2 ATP + Bicarbonate + Ammonium => 2 ADP + Carbamoyl phosphate + 2 H+ + Phosphate | mitochondria | 6.3.4.16, 6.3.5.5 | CPS1 or CPS1 | -
Glutamine synthetase | ATP + L-Glutamate + Ammonium => ADP + L-Glutamine + H+ + Phosphate | cytosol | 6.3.1.2 | GLUL or LGSN | -
Glutamate Decarboxylase | L-Glutamate + H+ => 4-Aminobutanoate + CO2 | cytosol | 4.1.1.15 | GAD2 or GAD1 or GAD1 | -
Glutaminase (mitochondrial) | L-Glutamine + H2O => L-Glutamate + Ammonium | mitochondria | 6.3.5.2, 4.3.3.6, 6.3.5.5, 1.4.7.1, 6.3.5.4, 3.5.1.2, 6.3.4.2, 1.4.1.13, 3.5.1.38 | GLS2 or GLS2 or GLS | -
4-aminobutyrate transaminase, reversible (mitochondrial) | 4-Aminobutanoate + 2-Oxoglutarate <=> L-Glutamate + Succinic semialdehyde | mitochondria | 2.6.1.19 | ABAT or ABAT | -
Glutamate dehydrogenase, mitochondria | L-Glutamate + H2O + NAD+ <=> 2-Oxoglutarate + H+ + NADH + Ammonium | mitochondria | 1.4.1.3, 1.4.1.2, 1.4.1.4 | GLUD1 or GLUD2 | -
Glutamate dehydrogenase (NADP), mitochondrial | L-Glutamate + H2O + NADP+ <=> 2-Oxoglutarate + H+ + NADPH + Ammonium | mitochondria | 1.4.1.13, 1.4.1.3, 1.4.1.4 | GLUD2 or GLUD1 | -
Succinate-semialdehyde:NAD+ oxidoreductase, mitochondria | H2O + NAD+ + Succinic semialdehyde => 2 H+ + NADH + Succinate | mitochondria | 1.2.1.16, 1.2.1.24 | ALDH5A1 or ALDH5A1 | -
Glutathione oxidoreductase | Oxidized glutathione + H+ + NADPH => 2 Reduced glutathione + NADP+ | mitochondria | 1.8.1.7 | GSR | -
1 pyrroline 5 carboxylate dehydrogenase  mitochondrial | 1-Pyrroline-5-carboxylate + 2 H2O + NAD+ => L-Glutamate + H+ + NADH | mitochondria | 1.5.1.12, 1.2.1.88 | ALDH4A1 or ALDH4A1 | -

Genes: ABAT, CPS1, GLUL, LGSN, GAD2, GAD1, GLUD1, GLUD2, GLS2, GLS, GSR, ALDH4A1, ALDH5A1

Subsystem: Glutamate metabolism